SRR9206407.asm1 (Gibbons-Lab/2021_microbiome_course_data): Cell Envelope Biosynthesis
Organism: an organism or community that the file does not name
44 reactions and 29 genes.
The model file names no subsystems; reactions are grouped by the subsystem or pathway that their identifiers have in BiGG, VMH, KEGG or MetaCyc, so a group may be only a fragment of its pathway.

- (R)-3-Hydroxyoctanoyl-[acyl-carrier protein] → H2O + Trans-Oct-2-enoyl-[acyl-carrier protein] in the cytosol. 3-hydroxyacyl-[acyl-carrier-protein] dehydratase (n-C8:0) (EC 2.3.1.-, 2.3.1.85, 2.3.1.86, 4.2.1.58, 4.2.1.59, 4.2.1.61), encoded by k141_61_216. KEGG R04537; MetaNetX MNXR94888.
- H+ + NADH + Trans-Oct-2-enoyl-[acyl-carrier protein] → NAD+ + Octanoyl-ACP (n-C8:0ACP) in the cytosol. Enoyl-[acyl-carrier-protein] reductase (NADH) (n-C8:0) (EC 2.3.1.-), encoded by k141_24_45 or k141_61_59. MetaNetX MNXR97867.
- H2O + Octanoyl-ACP (n-C8:0ACP) → Acyl carrier protein + H+ + Octanoate (n-C8:0) in the cytosol. Fatty-acyl-ACP hydrolase (EC 3.1.2.21), no gene assigned. MetaNetX MNXR99125.
- Acyl carrier protein + ATP + Tetradecenoate (n-C14:1) → AMP + Diphosphate + Cis-tetradec-7-enoyl-[acyl-carrier protein] (n-C14:1) in the cytosol. Acyl-[acyl-carrier-protein] synthetase  (n-C14:1) (EC 6.2.1.20), encoded by k141_22_131 or k141_54_71. MetaNetX MNXR95141.
- Acyl carrier protein + ATP + Hexadecenoate (n-C16:1) → AMP + Cis-hexadec-9-enoyl-[acyl-carrier protein] (n-C16:1) + Diphosphate in the cytosol. Acyl-[acyl-carrier-protein] synthetase  (n-C16:1), encoded by k141_22_131 or k141_54_71. MetaNetX MNXR95143.
- Acyl carrier protein + ATP + Dodecanoate (n-C12:0) → AMP + Dodecanoyl-ACP (n-C12:0ACP) + Diphosphate in the cytosol. Acyl-[acyl-carrier-protein] synthetase  (n-C12:0) (EC 6.2.1.), encoded by k141_22_131 or k141_54_71. MetaNetX MNXR95146.
- Acyl carrier protein + ATP + Octanoate (n-C8:0) → AMP + Octanoyl-ACP (n-C8:0ACP) + Diphosphate in the cytosol. Acyl-[acyl-carrier-protein] synthetase  (n-C8:0) (EC 6.2.1.), encoded by k141_22_131 or k141_54_71. MetaNetX MNXR95148.
- H+ + NADPH + Trans-Oct-2-enoyl-[acyl-carrier protein] → NADP+ + Octanoyl-ACP (n-C8:0ACP) in the cytosol. Enoyl-[acyl-carrier-protein] reductase (NADPH) (n-C8:0) (EC 2.3.1.86), encoded by k141_61_59. MetaNetX MNXR97868.
- 2 D-Alanine + ATP ⇌ ADP + D-Alanyl-D-alanine + H+ + Phosphate in the cytosol. D-alanine-D-alanine ligase (reversible) (EC 6.3.2.4), encoded by k141_26_30. Rhea 11224, 11225; KEGG R01150; MetaNetX MNXR95678.
- D-Alanyl-D-alanine + ATP + UDP-N-acetylmuramoyl-L-alanyl-D-gamma-glutamyl-meso-2,6-diaminopimelate → ADP + H+ + Phosphate + UDP-N-acetylmuramoyl-L-alanyl-D-glutamyl-meso-2,6-diaminopimeloyl-D-alanyl-D-alanine in the cytosol. UDP-N-acetylmuramoyl-L-alanyl-D-glutamyl-meso-2,6-diaminopimeloyl-D-alanyl-D-alanine synthetase (EC 6.3.2.10), encoded by k141_26_67. MetaNetX MNXR105094.
- Undecaprenyl phosphate + UDP-N-acetylmuramoyl-L-alanyl-D-glutamyl-meso-2,6-diaminopimeloyl-D-alanyl-D-alanine → Undecaprenyl-diphospho-N-acetylmuramoyl-L-alanyl-D-glutamyl-meso-2,6-diaminopimeloyl-D-alanyl-D-alanine + UMP in the cytosol. Phospho-N-acetylmuramoyl-pentapeptide-transferase (meso-2,6-diaminopimelate) (EC 2.7.8.13), encoded by k141_22_12. MetaNetX MNXR102373.
- UDP-N-acetyl-D-glucosamine + Undecaprenyl-diphospho-N-acetylmuramoyl-L-alanyl-D-glutamyl-meso-2,6-diaminopimeloyl-D-alanyl-D-alanine → H+ + Undecaprenyl-diphospho-N-acetylmuramoyl-(N-acetylglucosamine)-L-ala-D-glu-meso-2,6-diaminopimeloyl-D-ala-D-ala + UDP in the cytosol. UDP-N-acetylglucosamine-N-acetylmuramyl-(pentapeptide)pyrophosphoryl-undecaprenol N-acetylglucosamine transferase (EC 2.4.1.227), encoded by k141_22_15. Rhea 31227, 31228; KEGG R05032, R06174; MetaNetX MNXR139325.
- ATP [cytosol] + CoA [cytosol] + Decanoate (n-C10:0) [periplasm] + H+ [periplasm] → AMP [cytosol] + Decanoyl-CoA (n-C10:0CoA) [cytosol] + H+ [cytosol] + Diphosphate [cytosol]. Fatty-acid-CoA ligase (decanoate transport via vectoral Co-A coupling), encoded by k141_50_249 or k141_54_71 or k141_56_97 or k141_68_3. MetaNetX MNXR99142.
- ATP [cytosol] + CoA [cytosol] + Dodecanoate (n-C12:0) [periplasm] + H+ [periplasm] → AMP [cytosol] + Dodecanoyl-CoA (n-C12:0CoA) [cytosol] + H+ [cytosol] + Diphosphate [cytosol]. Fatty-acid-CoA ligase (dodecanoate transport via vectoral Co-A coupling), encoded by k141_50_249 or k141_54_71 or k141_56_97 or k141_68_3. MetaNetX MNXR99144.
- Dodecanoyl-CoA (n-C12:0CoA) + H2O → CoA + Dodecanoate (n-C12:0) + H+ in the cytosol. Fatty-acid-CoA thioesterase (dodecanoate) (EC 3.1.2.2), no gene assigned. MetaNetX MNXR99128.
- ATP [cytosol] + CoA [cytosol] + H+ [periplasm] + Tetradecanoate (n-C14:0) [periplasm] → AMP [cytosol] + H+ [cytosol] + Diphosphate [cytosol] + Tetradecanoyl-CoA (n-C14:0CoA) [cytosol]. Fatty-acid-CoA ligase (tetradecanoate transport via vectoral Co-A coupling), encoded by k141_50_249 or k141_54_71 or k141_56_97 or k141_68_3. MetaNetX MNXR99147.
- H2O + Tetradecanoyl-CoA (n-C14:0CoA) → CoA + H+ + Tetradecanoate (n-C14:0) in the cytosol. Fatty-acid-CoA thioesterase (tetradecanoate) (EC 3.1.2.2), no gene assigned. MetaNetX MNXR99129.
- ATP [cytosol] + CoA [cytosol] + H+ [periplasm] + Tetradecenoate (n-C14:1) [periplasm] → AMP [cytosol] + H+ [cytosol] + Diphosphate [cytosol] + Tetradecenoyl-CoA (n-C14:1CoA) [cytosol]. Fatty-acid-CoA ligase (tetradecenoate transport via vectoral Co-A coupling), encoded by k141_50_249 or k141_54_71 or k141_56_97 or k141_68_3. MetaNetX MNXR99149.
- H2O + Tetradecenoyl-CoA (n-C14:1CoA) → CoA + H+ + Tetradecenoate (n-C14:1) in the cytosol. Fatty-acid-CoA thioesterase (tetradecenoate), no gene assigned. MetaNetX MNXR99130.
- ATP [cytosol] + CoA [cytosol] + H+ [periplasm] + Hexadecanoate (n-C16:0) [periplasm] → AMP [cytosol] + H+ [cytosol] + Palmitoyl-CoA (n-C16:0CoA) [cytosol] + Diphosphate [cytosol]. Fatty-acid-CoA ligase (hexadecanoate transport via vectoral Co-A coupling), encoded by k141_50_249 or k141_54_71 or k141_56_97 or k141_68_3. Rhea 51716, 51717; MetaNetX MNXR99155.
- H2O + Palmitoyl-CoA (n-C16:0CoA) → CoA + H+ + Hexadecanoate (n-C16:0) in the cytosol. Fatty-acid-CoA thioesterase (hexadecanoate) (EC 3.1.2.2, 3.1.2.22), no gene assigned. Rhea 16645, 16646; KEGG R01274; MetaNetX MNXR99131.
- ATP [cytosol] + CoA [cytosol] + H+ [periplasm] + Hexadecenoate (n-C16:1) [periplasm] → AMP [cytosol] + H+ [cytosol] + Hexadecenoyl-CoA (n-C16:1CoA) [cytosol] + Diphosphate [cytosol]. Fatty-acid-CoA ligase (hexadecenoate transport via vectoral Co-A coupling), encoded by k141_50_249 or k141_54_71 or k141_56_97 or k141_68_3. MetaNetX MNXR99158.
- H2O + Hexadecenoyl-CoA (n-C16:1CoA) → CoA + H+ + Hexadecenoate (n-C16:1) in the cytosol. Fatty-acid-CoA thioesterase (hexadecenoate), no gene assigned. MetaNetX MNXR99132.
- ATP [cytosol] + CoA [cytosol] + H+ [periplasm] + Octadecanoate (n-C18:0) [periplasm] → AMP [cytosol] + H+ [cytosol] + Diphosphate [cytosol] + Stearoyl-CoA (n-C18:0CoA) [cytosol]. Fatty-acid-CoA ligase (octadecanoate transport via vectoral Co-A coupling), encoded by k141_50_249 or k141_54_71 or k141_56_97 or k141_68_3. Rhea 51720, 51721; MetaNetX MNXR99167.
- ATP [cytosol] + CoA [cytosol] + H+ [periplasm] + Octadecenoate (n-C18:1) [periplasm] → AMP [cytosol] + H+ [cytosol] + Octadecenoyl-CoA (n-C18:1CoA) [cytosol] + Diphosphate [cytosol]. Fatty-acid-CoA ligase (octadecenoate transport via vectoral Co-A coupling), encoded by k141_50_249 or k141_54_71 or k141_56_97 or k141_68_3. MetaNetX MNXR99173.
- H2O + Octadecenoyl-CoA (n-C18:1CoA) → CoA + H+ + Octadecenoate (n-C18:1) in the cytosol. Fatty-acid-CoA thioesterase (octadecenoate), no gene assigned. MetaNetX MNXR99134.
- ATP [cytosol] + CoA [cytosol] + H+ [periplasm] + Hexanoate (n-C6:0) [periplasm] → AMP [cytosol] + H+ [cytosol] + Hexanoyl-CoA (n-C6:0CoA) [cytosol] + Diphosphate [cytosol]. Fatty-acid-CoA ligase (hexanoate transport via vectoral Co-A coupling), encoded by k141_50_249 or k141_54_71 or k141_56_97 or k141_68_3. MetaNetX MNXR99204.
- H2O + Hexanoyl-CoA (n-C6:0CoA) → CoA + H+ + Hexanoate (n-C6:0) in the cytosol. Fatty-acid-CoA thioesterase (hexanoate), no gene assigned. MetaNetX MNXR99139.
- ATP [cytosol] + CoA [cytosol] + H+ [periplasm] + Octanoate (n-C8:0) [periplasm] → AMP [cytosol] + H+ [cytosol] + Octanoyl-CoA (n-C8:0CoA) [cytosol] + Diphosphate [cytosol]. Fatty-acid-CoA ligase (octanoate transport via vectoral Co-A coupling), encoded by k141_50_249 or k141_54_71 or k141_56_97 or k141_68_3. Rhea 51824, 51825; MetaNetX MNXR99206.
- Acetyl-CoA + D-Glucosamine 1-phosphate → N-Acetyl-D-glucosamine 1-phosphate + CoA + H+ in the cytosol. Glucosamine-1-phosphate N-acetyltransferase (EC 2.3.1.157, 2.3.1.4), encoded by k141_49_5 or k141_9_58. MetaNetX MNXR99841.
- N-Acetyl-D-glucosamine 1-phosphate + H+ + UTP → Diphosphate + UDP-N-acetyl-D-glucosamine in the cytosol. UDP-N-acetylglucosamine diphosphorylase (EC 2.7.7.23), encoded by k141_49_5 or k141_9_58. MetaNetX MNXR105033.
- Phosphoenolpyruvate + UDP-N-acetyl-D-glucosamine → Phosphate + UDP-N-acetyl-3-O-(1-carboxyvinyl)-D-glucosamine in the cytosol. UDP-N-acetylglucosamine 1-carboxyvinyltransferase (EC 2.5.1.7), encoded by k141_66_128. Rhea 18681, 18682; KEGG R00660; MetaNetX MNXR105032.
- H+ + NADPH + UDP-N-acetyl-3-O-(1-carboxyvinyl)-D-glucosamine → NADP+ + UDP-N-acetylmuramate in the cytosol. UDP-N-acetylenolpyruvoylglucosamine reductase (EC 1.3.1.98), encoded by k141_59_37. Rhea 12248, 12249; KEGG R03192; MetaNetX MNXR141027.
- L-Alanine + ATP + UDP-N-acetylmuramate → ADP + H+ + Phosphate + UDP-N-acetylmuramoyl-L-alanine in the cytosol. UDP-N-acetylmuramoyl-L-alanine synthetase (EC 6.3.2.8), encoded by k141_22_13 or k141_22_16. Rhea 23372, 23373; KEGG R03193; MetaNetX MNXR141024.
- ATP + D-Glutamate + UDP-N-acetylmuramoyl-L-alanine → ADP + H+ + Phosphate + UDP-N-acetylmuramoyl-L-alanyl-D-glutamate in the cytosol. UDP-N-acetylmuramoyl-L-alanyl-D-glutamate synthetase (EC 6.3.2.9), encoded by k141_22_13. Rhea 16429, 16430; KEGG R02783; MetaNetX MNXR105038.
- Meso-2,6-Diaminoheptanedioate + ATP + UDP-N-acetylmuramoyl-L-alanyl-D-glutamate → ADP + H+ + Phosphate + UDP-N-acetylmuramoyl-L-alanyl-D-gamma-glutamyl-meso-2,6-diaminopimelate in the cytosol. UDP-N-acetylmuramoyl-L-alanyl-D-glutamyl-meso-2,6-diaminopimelate synthetase (EC 6.3.2.13), encoded by k141_22_11. MetaNetX MNXR105013.
- D-Glucose 1-phosphate + H+ + UTP → Diphosphate + UDPglucose in the cytosol. UTP-glucose-1-phosphate uridylyltransferase (irreversible) (EC 2.7.7.64, 2.7.7.9), encoded by k141_66_117. Rhea 19889, 19890; KEGG R00289; MetaNetX MNXR143121.
- D-Fructose 6-phosphate + L-Glutamine → D-Glucosamine 6-phosphate + L-Glutamate in the cytosol. Glutamine-fructose-6-phosphate transaminase (EC 2.6.1.16), encoded by k141_49_25. MetaNetX MNXR100107.
- D-Glucosamine 1-phosphate ⇌ D-Glucosamine 6-phosphate in the cytosol. Phosphoglucosamine mutase (EC 5.4.2.10), encoded by k141_38_59 or k141_7_21. Rhea 23424, 23425; KEGG R02060; MetaNetX MNXR102526.
- D-Glutamate ⇌ L-Glutamate in the cytosol. Glutamate racemase (EC 5.1.1.3), encoded by k141_26_19. Rhea 12813, 12814; KEGG R00260; MetaNetX MNXR100288.
- GDP + H+ + D-Mannose 1-phosphate → GDP-D-mannose + Phosphate in the cytosol. Mannose-1-phosphate guanylyltransferase (GDP) (EC 2.7.7.22), encoded by k141_35_45 or k141_50_29. Rhea 12905, 12906; KEGG R00883; MetaNetX MNXR101376.
- H2O + 1D-myo-Inositol 1-phosphate → Myo-Inositol + Phosphate in the cytosol. Myo-inositol 1-phosphatase (EC 3.1.3.25), encoded by k141_50_109. Rhea 27670, 27671; KEGG R01185; MetaNetX MNXR101570.
- H2O + Undecaprenyl diphosphate → H+ + Phosphate + Undecaprenyl phosphate in the cytosol. Undecaprenyl-diphosphatase, encoded by k141_38_74 or k141_60_7. Rhea 17069, 17070; MetaNetX MNXR105042.
- H2O + Undecaprenyl diphosphate → H+ + Phosphate + Undecaprenyl phosphate in the extracellular space. Undecaprenyl-diphosphatase (periplasm), encoded by k141_38_74. Rhea 17069, 17070; MetaNetX MNXR105042.

Genes: k141_61_216, k141_22_131, k141_54_71, k141_26_30, k141_24_45, k141_61_59, k141_50_249, k141_56_97, k141_68_3, k141_49_5, k141_9_58, k141_66_117, k141_49_25, k141_26_19, k141_35_45, k141_50_29, k141_50_109, k141_22_12, k141_38_59, k141_7_21, k141_22_11, k141_66_128, k141_22_15, k141_22_13, k141_22_16, k141_59_37, k141_38_74, k141_60_7, k141_26_67